Organism: Homo sapiens
Category: Metabolic

## Description
A triglyceride (TG, triacylglycerol, TAG, or triacylglyceride) is an ester derived from glycerol and three fatty acids. Triglycerides are the main constituents of body fat in humans and other animals, as well as vegetable fat. They are also present in the blood to enable the bidirectional transference of adipose fat and blood glucose from the liver, and are a major component of human skin oils. (Wikipedia) De novo biosynthesis of triglycerides is also known as the phosphatidic acid pathway, and it is mainly associated with the liver and adipose tissue. All membrane-localized enzymes are coloured dark green in the image. First, dihydroxyacetone phosphate (or glycerone phosphate) from glycolysis is used by the cytosolic enzyme glycerol-3-phosphate dehydrogenase [NAD(+)] to synthesize sn-glycerol 3-phosphate. Second, the mitochondrial outer membrane enzyme glycerol-3-phosphate acyltransferase esterifies an acyl-group to the sn-1 position of sn-glycerol 3-phosphate to form 1-acyl-sn-glycerol 3-phosphate (lysophosphatidic acid or LPA). The next three steps are localized to the endoplasmic reticulum membrane. The enzyme 1-acyl-sn-glycerol-3-phosphate acyltransferase converts LPA into phosphatidic acid (1,2-diacyl-sn-glycerol 3-phosphate) by esterifying an acyl-group to the sn-2 position of the glycerol backbone. Next, magnesium-dependent phosphatidate phosphatase catalyzes the conversion of phosphatidic acid into diacylglycerol. Last, the enzyme diacylglycerol O-acyltransferase synthesizes triacylglycerol from diacylglycerol and a fatty acyl-CoA.

## Steps
1. NADH + Dihydroxyacetone phosphate + Hydrogen Ion => NAD + Glycerol 3-phosphate; catalyst: Glycerol-3-phosphate dehydrogenase [NAD(+)], cytoplasmic (GPD1)
2. Isodocosanoyl-CoA + Glycerol 3-phosphate => Coenzyme A + LPA(i-22:0/0:0); catalyst: Glycerol-3-phosphate acyltransferase 1, mitochondrial (GPAM)
3. LPA(i-22:0/0:0) + Isododecanoyl-CoA => Coenzyme A + PA(i-22:0/i-12:0); catalyst: 1-acyl-sn-glycerol-3-phosphate acyltransferase alpha (AGPAT1)
4. Water + PA(i-22:0/i-12:0) => DG(i-22:0/i-12:0/0:0) + Phosphate; catalyst: Phosphatidate phosphatase LPIN1 (LPIN1)
5. Heptadecanoyl-CoA + DG(i-22:0/i-12:0/0:0) => Coenzyme A + TG(i-22:0/i-12:0/17:0); catalyst: Diacylglycerol O-acyltransferase 1 (DGAT1)

## Linked pathways
Glycolysis via Dihydroxyacetone phosphate

## Proteins
Glycerol-3-phosphate acyltransferase 1, mitochondrial (GPAM, Q9HCL2); Glycerol-3-phosphate dehydrogenase [NAD(+)], cytoplasmic (GPD1, P21695); 1-acyl-sn-glycerol-3-phosphate acyltransferase alpha (AGPAT1, Q99943); Diacylglycerol O-acyltransferase 1 (DGAT1, O75907); Phosphatidate phosphatase LPIN1 (LPIN1, Q14693)

## Metabolites
Coenzyme A; DG(i-22:0/i-12:0/0:0); Dihydroxyacetone phosphate; Glycerol 3-phosphate; Heptadecanoyl-CoA; Hydrogen Ion; Isodocosanoyl-CoA; Isododecanoyl-CoA; LPA(i-22:0/0:0); NAD; NADH; PA(i-22:0/i-12:0); Phosphate; TG(i-22:0/i-12:0/17:0); Water

## References
PMID 18238778, PMID 21873652, PMID 16214399, PMID 8944226, PMID 24549054, PMID 7772607, PMID 14702039, PMID 17974005

Pathway: De Novo Triacylglycerol Biosynthesis TG(i-22:0/i-12:0/17:0) (SMP0042107, PW043011)